Model Exported from COBRA Toolbox (duartetorreserick/Genome-scale_metabolic_reconstruction), a genome-scale metabolic model of an organism or community that the file does not name: subsystems with one or two reactions (part 1 of 2)
The model file names no subsystems; reactions are grouped by the subsystem or pathway that their identifiers have in BiGG, VMH, KEGG or MetaCyc, so a group may be only a fragment of its pathway.

phospholipases
1. Phosphatidylcholine cholinephosphohydrolase, EC 3.1.4.3
   a phosphatidylcholine + H2O => H+ + a 1,2-diacyl-sn-glycerol + phosphocholine  (cytosol)
   Genes: G_PHVUL.010G033400 or G_PHVUL.L001661 or G_PHVUL.009G165500 or G_PHVUL.006G066522 or G_PHVUL.006G066600 or G_PHVUL.006G014100 or G_PHVUL.006G079000

GDP-L-galactose biosynthesis
1. rxn07487
   GDP-alpha-D-mannose <=> GDP-beta-L-gulose  (cytosol)
   Genes: G_PHVUL.007G187300 or G_PHVUL.006G101600
2. GDPmannose 3,5-epimerase, EC 5.1.3.18
   GDP-alpha-D-mannose <=> GDP-beta-L-galactose  (cytosol)
   Genes: G_PHVUL.006G101600 or G_PHVUL.007G187300

superpathway of tetrahydrofolate biosynthesis and salvage
1. 10-Formyltetrahydrofolate:5'-phosphoribosylglycinamide, EC 2.1.2.2
   N1-(5-phospho-beta-D-ribosyl)glycinamide + an N10-formyltetrahydrofolate => H+ + N2-formyl-N1-(5-phospho-beta-D-ribosyl)glycinamide + a tetrahydrofolate  (cytosol)
   Genes: G_PHVUL.001G115300 or G_PHVUL.002G266400

acetoacetate degradation (to acetyl CoA)
1. Acetyl-CoA:acetyl-CoA C-acetyltransferase, EC 2.3.1.16, 2.3.1.9
   2 acetyl-CoA <=> acetoacetyl-CoA + CoA  (cytosol)
   Genes: G_PHVUL.008G161300 or G_PHVUL.008G288400 or G_PHVUL.003G087600

superpathway of indole-3-acetate conjugate biosynthesis
1. RXN-2945, EC 6.3.-.-
   ATP + (indol-3-yl)acetate + L-leucine => H+ + AMP + (indol-3-yl)acetyl-L-leucine + diphosphate  (cytosol)
2. RXN-2944, EC 6.3.-.-
   ATP + (indol-3-yl)acetate + L-alanine => H+ + AMP + diphosphate + (indol-3-yl)acetyl-L-alanine  (cytosol)
   Genes: G_PHVUL.005G111000 or G_PHVUL.005G089200 or G_PHVUL.011G153400 or G_PHVUL.011G108500 or G_PHVUL.007G106600

Phenylpropanoid biosynthesis
1. 2.4.1.111-RXN
   coniferyl alcohol + UDP-alpha-D-glucose => H+ + coniferin + UDP  (cytosol)
   Genes: G_PHVUL.003G097400 or G_PHVUL.003G046900 or G_PHVUL.003G097200 or G_PHVUL.003G047000 or G_PHVUL.008G131100 or G_PHVUL.008G130100 or G_PHVUL.002G093300 or G_PHVUL.002G093400 or G_PHVUL.002G094950 or G_PHVUL.002G054100
2. cinnamaldehyde:NADP+ oxidoreductase (CoA-cinnamoylating), EC 1.2.1.44
   H+ + NADPH + cinnamoyl-CoA => CoA + NADP+ + cinnamaldehyde  (cytosol)
   Genes: G_PHVUL.010G160700 or G_PHVUL.010G159000 or G_PHVUL.005G182100 or G_PHVUL.008G257700 or G_PHVUL.008G257800 or G_PHVUL.008G257900 or G_PHVUL.008G258000 or G_PHVUL.004G012500

(aminomethyl)phosphonate degradation
1. Pyrophosphate phosphohydrolase, EC 3.6.1.1
   H2O + diphosphate => H+ + 2 phosphate  (cytosol)
   Genes: G_PHVUL.010G140900 or G_PHVUL.010G141200 or G_PHVUL.010G164900 or G_PHVUL.010G140700 or G_PHVUL.010G140800 or G_PHVUL.010G141050 or G_PHVUL.010G120800 or G_PHVUL.003G171500 or G_PHVUL.003G205800 or G_PHVUL.009G259900 or G_PHVUL.005G160800 or G_PHVUL.005G160900 or G_PHVUL.011G003300 or G_PHVUL.004G032300 or G_PHVUL.007G158400 or G_PHVUL.001G059800 or G_PHVUL.001G170300 or G_PHVUL.006G198500 or G_PHVUL.002G032700 or G_PHVUL.002G304600

sorbitol biosynthesis II
1. 1.1.99.28-RXN
   D-glucopyranose + keto-D-fructose <=> D-glucono-1,5-lactone + D-sorbitol  (cytosol)
   Genes: G_PHVUL.005G150400

Tryptophan metabolism
1. 2-KETO-ADIPATE-DEHYDROG-RXN, EC 1.2.1.-
   CoA + NAD+ + 2-oxoadipate => NADH + glutaryl-CoA + CO2  (cytosol)

reductive TCA cycle I
1. ATP:citrate oxaloacetate-lyase ((pro-3S)-CH2COO- ->acetyl-CoA), EC 2.3.3.8
   ATP + CoA + citrate => ADP + phosphate + acetyl-CoA + oxaloacetate  (cytosol)
   Genes: G_PHVUL.003G114300 or G_PHVUL.005G043500 or G_PHVUL.001G222900 or G_PHVUL.006G118100 or G_PHVUL.002G064600
2. Succinate:CoA ligase (ADP-forming), EC 6.2.1.5
   ATP + CoA + succinate <=> ADP + phosphate + succinyl-CoA  (cytosol)
   Genes: G_PHVUL.004G139300 or G_PHVUL.007G190800

superpathway of glycosphingolipids biosynthesis
1. UDPglucose:N-acylsphingosine D-glucosyltransferase, EC 2.4.1.80
   UDP-alpha-D-glucose + a sphingosine ceramide => H+ + UDP + a beta-D-glucosyl-N-acylsphingosine  (cytosol)
   Genes: G_PHVUL.002G308700 or G_PHVUL.004G176200

stearate biosynthesis I (animals and fungi)
1. fatty-acid-CoA thioesterase (octadecanoate), EC 3.1.2.2
   H2O + stearoyl-CoA => H+ + CoA + stearate  (cytosol)
   Genes: G_PHVUL.008G050200 or G_PHVUL.008G065700 or G_PHVUL.008G073300 or G_PHVUL.008G263600 or G_PHVUL.009G160000 or G_PHVUL.003G058900 or G_PHVUL.010G148100 or G_PHVUL.010G093700 or G_PHVUL.010G098200
2. rxn07575, EC 1.3.1.-
   NADP+ + stearoyl-CoA <=> H+ + NADPH + (2E)-octadec-2-enoyl-CoA  (cytosol)
   Genes: G_PHVUL.008G208700

Arginine and proline metabolism
1. Carbamoyl-phosphate:L-ornithine carbamoyltransferase, EC 2.1.3.3
   H+ + phosphate + L-citrulline => L-ornithine + carbamoyl phosphate  (cytosol)
2. L-Ornithine:2-oxo-acid aminotransferase, EC 2.6.1.13
   2-oxoglutarate + L-ornithine <=> L-glutamate + L-glutamate-5-semialdehyde  (cytosol)
   Genes: G_PHVUL.002G180400

nucleoside and nucleotide degradation (archaea)
1. ATP:cytidine 5'-phosphotransferase, EC 2.7.1.213
   ATP + cytidine => H+ + ADP + CMP  (cytosol)

thiamine salvage IV (yeast)
1. Thiamin hydrolase, EC 3.5.99.2
   H2O + thiamine => H+ + 4-amino-2-methyl-5-pyrimidinemethanol + 5-(2-hydroxyethyl)-4-methylthiazole  (cytosol)
   Genes: G_PHVUL.003G113400 or G_PHVUL.008G137801

D-galactose degradation I (Leloir pathway)
1. UDPglucose:alpha-D-galactose-1-phosphate uridylyltransferase, EC 2.7.7.12
   UDP-alpha-D-glucose + alpha-D-galactose 1-phosphate => alpha-D-glucopyranose 1-phosphate + UDP-alpha-D-galactose  (cytosol)

2-oxoglutarate decarboxylation to succinyl-CoA
1. dihydrolipoamide S-succinyltransferase, EC 2.3.1.61
   CoA + a [2-oxoglutarate dehydrogenase E2 protein] N6-S-succinyldihydrolipoyl-L-lysine => a [2-oxoglutarate dehydrogenase E2 protein] N6-dihydrolipoyl-L-lysine + succinyl-CoA  (cytosol)
   Genes: G_PHVUL.008G269300
2. RXN-7716, EC 1.8.1.4
   NAD+ + a [2-oxoglutarate dehydrogenase E2 protein] N6-dihydrolipoyl-L-lysine => H+ + NADH + a [2-oxoglutarate dehydrogenase E2 protein] N6-lipoyl-L-lysine  (cytosol)
   Genes: G_PHVUL.009G254900 or G_PHVUL.003G112300 or G_PHVUL.003G118800

phosphatidate metabolism, as a signaling molecule
1. RXN-13336, EC 2.7.4.-
   ATP + a phosphatidate => ADP + a 1,2-diacyl-sn-glycerol 3-diphosphate  (cytosol)
2. 1,2-diacyl-sn-glycerol 3-phosphate phosphohydrolase, EC 3.1.3.81
   H2O + a 1,2-diacyl-sn-glycerol 3-diphosphate => H+ + phosphate + a phosphatidate  (cytosol)
   Genes: G_PHVUL.003G031400 or G_PHVUL.007G032600 or G_PHVUL.007G032700 or G_PHVUL.006G072700

Methane metabolism
1. 6PFRUCTPHOS-RXN, EC 2.7.1.11
   ATP + beta-D-fructofuranose 6-phosphate => H+ + ADP + beta-D-fructose 1,6-bisphosphate  (cytosol)
   Genes: G_PHVUL.010G143900 or G_PHVUL.003G289600 or G_PHVUL.003G088700 or G_PHVUL.009G112450 or G_PHVUL.005G165100 or G_PHVUL.011G134700 or G_PHVUL.011G018700 or G_PHVUL.004G173900 or G_PHVUL.007G136000 or G_PHVUL.002G148700 or G_PHVUL.002G306800

benzoate biosynthesis I (CoA-dependent, beta-oxidative)
1. RXN-2005
   H2O + benzoyl-CoA => H+ + CoA + benzoate  (cytosol)
2. RXN-11272
   H2O + benzylbenzoate => H+ + benzoate + benzyl alcohol  (cytosol)
   Genes: G_PHVUL.002G274500 or G_PHVUL.002G047500 or G_PHVUL.001G146300 or G_PHVUL.001G075000 or G_PHVUL.001G020501 or G_PHVUL.001G188600 or G_PHVUL.001G198900 or G_PHVUL.001G051600 or G_PHVUL.007G183400 or G_PHVUL.007G054200 or G_PHVUL.007G264900 or G_PHVUL.007G167600 or G_PHVUL.007G064700 or G_PHVUL.007G064600 or G_PHVUL.007G103700 or G_PHVUL.007G054300 or G_PHVUL.007G025700 or G_PHVUL.007G054400 or G_PHVUL.004G074400 or G_PHVUL.004G020000 or G_PHVUL.004G123800 or G_PHVUL.004G123700 or G_PHVUL.004G133100 or G_PHVUL.004G133000 or G_PHVUL.004G123900 or G_PHVUL.004G057500 or G_PHVUL.004G132800 or G_PHVUL.004G074300 or G_PHVUL.004G073600 or G_PHVUL.008G186600 or G_PHVUL.008G004600 or G_PHVUL.008G149400 or G_PHVUL.011G197000 or G_PHVUL.011G100900 or G_PHVUL.011G100800 or G_PHVUL.005G016400 or G_PHVUL.009G063600 or G_PHVUL.009G183100 or G_PHVUL.009G042400 or G_PHVUL.009G262300 or G_PHVUL.009G183000 or G_PHVUL.009G223500 or G_PHVUL.009G154000 or G_PHVUL.003G295000 or G_PHVUL.003G208000 or G_PHVUL.003G295300 or G_PHVUL.003G295200 or G_PHVUL.003G295100 or G_PHVUL.010G021001 or G_PHVUL.010G086500 or G_PHVUL.010G086400 or G_PHVUL.010G124800

3-phosphoinositide biosynthesis
1. RXN-10938, EC 3.1.3.-
   H2O + 1-phosphatidyl-1D-myo-inositol 3,5-bisphosphate => phosphate + a 1-phosphatidyl-1D-myo-inositol 3-phosphate  (cytosol)
   Genes: G_PHVUL.010G125000 or G_PHVUL.003G127200 or G_PHVUL.003G059900 or G_PHVUL.009G223600 or G_PHVUL.011G001200 or G_PHVUL.001G017200

Vitamin B6 metabolism
1. 3.1.3.74-RXN
   H2O + pyridoxal 5'-phosphate => phosphate + pyridoxal  (cytosol)
   Genes: G_PHVUL.010G011200 or G_PHVUL.010G014800 or G_PHVUL.011G062900 or G_PHVUL.008G119500 or G_PHVUL.007G056000 or G_PHVUL.007G208000 or G_PHVUL.001G219300 or G_PHVUL.L007043

indole-3-acetate activation I
1. IAA-Ala conjugate hydrolase, EC 3.5.1.-
   H2O + (indol-3-yl)acetyl-L-alanine => (indol-3-yl)acetate + L-alanine  (cytosol)
   Genes: G_PHVUL.009G127200
2. IAA-Leu conjugate hydrolase, EC 3.5.1.-
   H2O + (indol-3-yl)acetyl-L-leucine => (indol-3-yl)acetate + L-leucine  (cytosol)
   Genes: G_PHVUL.009G038900

GABA shunt
1. L-Glutamate 1-carboxy-lyase, EC 4.1.1.15
   H+ + L-glutamate => CO2 + 4-aminobutanoate  (cytosol)
   Genes: G_PHVUL.008G239700 or G_PHVUL.004G144400 or G_PHVUL.004G144500 or G_PHVUL.006G087600 or G_PHVUL.002G185800 or G_PHVUL.002G185900 or G_PHVUL.002G186000

D-galactose detoxification
1. ATP:D-galactose 1-phosphotransferase, EC 2.7.1.6
   ATP + alpha-D-galactopyranose => H+ + ADP + alpha-D-galactose 1-phosphate  (cytosol)
   Genes: G_PHVUL.010G104600 or G_PHVUL.003G116700
2. UTP:alpha-D-hexose-1-phosphate uridylyltransferase, EC 2.7.7.10, 2.7.7.64
   H+ + alpha-D-galactose 1-phosphate + UTP => diphosphate + UDP-alpha-D-galactose  (cytosol)
   Genes: G_PHVUL.004G080400 or G_PHVUL.004G082000 or G_PHVUL.009G130500

UDP-N-acetyl-beta-L-fucosamine biosynthesis
1. RXN-14759
   UDP-2-acetamido-2,6-dideoxy-beta-L-arabino-hex-4-ulose <=> UDP-2-acetamido-2,6-dideoxy-beta-L-lyxo-4-hexulose  (cytosol)
   Genes: G_PHVUL.001G101300

sucrose biosynthesis II
1. SPS, EC 2.4.1.14
   UDP-alpha-D-glucose + beta-D-fructofuranose 6-phosphate => H+ + UDP + sucrose 6F-phosphate  (cytosol)
   Genes: G_PHVUL.003G170100 or G_PHVUL.005G002600 or G_PHVUL.006G031700
2. Sucrose-6-phosphate phosphohydrolase, EC 3.1.3.24
   H2O + sucrose 6F-phosphate => phosphate + sucrose  (cytosol)
   Genes: G_PHVUL.007G233700 or G_PHVUL.007G265500

ethylene biosynthesis I (plants)
1. ATP:L-methione S-adenosyltransferase, EC 2.5.1.6
   H2O + ATP + L-methionine => S-adenosyl-L-methionine + phosphate + diphosphate  (cytosol)
   Genes: G_PHVUL.003G120000 or G_PHVUL.003G120201 or G_PHVUL.003G120300 or G_PHVUL.007G148000 or G_PHVUL.007G148100 or G_PHVUL.007G210700 or G_PHVUL.001G216600 or G_PHVUL.001G222800 or G_PHVUL.001G179500 or G_PHVUL.001G216700

nicotine degradation I (pyridine pathway)
1. 2-Oxoglutaramate amidohydrolase, EC 3.5.1.111
   H2O + 2-oxoglutaramate => ammonium + 2-oxoglutarate  (cytosol)
   Genes: G_PHVUL.009G081000

curcuminoid biosynthesis
1. trans-Cinnamate:CoA ligase (AMP-forming), EC 6.2.1.-
   ATP + CoA + cinnamate => AMP + diphosphate + cinnamoyl-CoA  (cytosol)
   Genes: G_PHVUL.006G086100

Citrate cycle (TCA cycle)
1. IDH (ambiguous)
   NADP+ + D-threo-isocitrate <=> H+ + NADPH + oxalosuccinate  (cytosol)
   Genes: G_PHVUL.005G043900 or G_PHVUL.008G239900 or G_PHVUL.004G011200
2. Oxalosuccinate:NADP+ oxidoreductase (decarboxylating)
   H+ + oxalosuccinate <=> CO2 + 2-oxoglutarate  (cytosol)
   Genes: G_PHVUL.005G043900 or G_PHVUL.008G239900 or G_PHVUL.004G011200

superpathway of fucose and rhamnose degradation
1. (S)-lactaldehyde:NAD+ oxidoreductase, EC 1.2.1.22
   H2O + NAD+ + (S)-lactaldehyde <=> 2 H+ + NADH + (S)-lactate  (cytosol)
   Genes: G_PHVUL.L009143 or G_PHVUL.002G275200 or G_PHVUL.001G072600 or G_PHVUL.004G018000 or G_PHVUL.011G059400 or G_PHVUL.009G226700 or G_PHVUL.009G126400 or G_PHVUL.003G258500 or G_PHVUL.003G113500 or G_PHVUL.003G199100 or G_PHVUL.003G052500 or G_PHVUL.002G314000 or G_PHVUL.002G072100 or G_PHVUL.002G314100 or G_PHVUL.004G162300 or G_PHVUL.004G162200

Starch and sucrose metabolism
1. 3.2.1.48-RXN, EC 3.2.1.26
   H2O + sucrose => beta-D-fructofuranose + D-glucopyranose  (cytosol)
   Genes: G_PHVUL.007G091300 or G_PHVUL.007G203100 or G_PHVUL.001G224200 or G_PHVUL.002G266600
2. ADPglucose sugarphosphohydrolase
   H2O + ADP-alpha-D-glucose <=> 2 H+ + AMP + alpha-D-glucopyranose 1-phosphate  (cytosol)
   Genes: G_PHVUL.003G216900

D-myo-inositol-5-phosphate metabolism
1. RXN-10958, EC 3.1.3.95
   H2O + 1-phosphatidyl-1D-myo-inositol 3,5-bisphosphate => phosphate + a 1-phosphatidyl-1D-myo-inositol 5-phosphate  (cytosol)
   Genes: G_PHVUL.007G105800
2. 1-phosphatidyl-1D-myo-inositol-4,5-bisphosphate 4-phosphohydrolase, EC 3.1.3.78
   H2O + a 1-phosphatidyl-1D-myo-inositol 4,5-bisphosphate => phosphate + a 1-phosphatidyl-1D-myo-inositol 5-phosphate  (cytosol)

dissimilatory sulfate reduction I (to hydrogen sufide))
1. ADENYLYLSULFATE-REDUCTASE-RXN, EC 1.8.99.2
   2 H+ + AMP + sulfite + an oxidized electron carrier <=> adenosine 5'-phosphosulfate + a reduced two electron carrier  (cytosol)
   Genes: G_PHVUL.006G149200
2. ATP:sulfate adenylyltransferase, EC 2.7.7.4
   H+ + ATP + sulfate => diphosphate + adenosine 5'-phosphosulfate  (cytosol)
   Genes: G_PHVUL.004G045400 or G_PHVUL.007G062900

Amino sugar and nucleotide sugar metabolism
1. NADH 5alpha-reductase, EC 1.6.2.2
   NADH + 2 a ferricytochrome b5 <=> H+ + NAD+ + 2 a ferrocytochrome b5  (cytosol)
   Genes: G_PHVUL.003G162900 or G_PHVUL.003G257700 or G_PHVUL.011G187800 or G_PHVUL.008G168000 or G_PHVUL.001G107300

3-hydroxypropanoate cycle
1. biotin carboxylase, EC 6.3.4.14
   ATP + hydrogencarbonate + a [biotin carboxyl-carrier-protein dimer]-N6-biotinyl-L-lysine => H+ + ADP + phosphate + a [carboxyl-carrier protein dimer]-N6-carboxybiotinyl-L-lysine  (cytosol)
   Genes: G_PHVUL.009G028700 or G_PHVUL.002G302900

cyanate degradation
1. Carbonic acid hydro-lyase, EC 4.2.1.1
   H+ + hydrogencarbonate <=> H2O + CO2  (cytosol)
2. Cyanate C-N-lyase
   H+ + hydrogencarbonate + cyanate => CO2 + carbamate  (cytosol)
   Genes: G_PHVUL.007G275000

L-cysteine biosynthesis III (from L-homocysteine)
1. RXN-14048
   L-cystathionine => H+ + (2Z)-2-aminobut-2-enoate + L-cysteine  (cytosol)
   Genes: G_PHVUL.007G204900 or G_PHVUL.007G209500 or G_PHVUL.001G222200

pyrimidine ribonucleosides salvage I
1. ATP:uridine 5'-phosphotransferase, EC 2.7.1.48
   ATP + uridine => H+ + ADP + UMP  (cytosol)
   Genes: G_PHVUL.003G180800 or G_PHVUL.003G210100 or G_PHVUL.003G044700 or G_PHVUL.008G281900 or G_PHVUL.004G066400 or G_PHVUL.001G114500 or G_PHVUL.001G156700 or G_PHVUL.006G059500 or G_PHVUL.002G095000

adenine and adenosine salvage VI
1. ATP:adenosine 5'-phosphotransferase, EC 2.7.1.20
   ATP + adenosine => H+ + ADP + AMP  (cytosol)
   Genes: G_PHVUL.010G070000 or G_PHVUL.007G150300 or G_PHVUL.001G178000

glycine biosynthesis III
1. L-Alanine:glyoxylate aminotransferase, EC 2.6.1.44
   L-alanine + glyoxylate <=> pyruvate + glycine  (cytosol)
   Genes: G_PHVUL.010G078258 or G_PHVUL.008G087600 or G_PHVUL.006G029100 or G_PHVUL.002G150800 or G_PHVUL.002G263500

jadomycin biosynthesis
1. Acetyl-CoA:carbon-dioxide ligase (ADP-forming), EC 6.4.1.2
   ATP + acetyl-CoA + hydrogencarbonate => H+ + ADP + phosphate + malonyl-CoA  (cytosol)
   Genes: G_PHVUL.003G256800 or G_PHVUL.009G028700 or G_PHVUL.005G175100 or G_PHVUL.005G175400 or G_PHVUL.008G108700 or G_PHVUL.008G053000 or G_PHVUL.004G034300 or G_PHVUL.004G035000 or G_PHVUL.001G247000 or G_PHVUL.006G066900 or G_PHVUL.002G278116 or G_PHVUL.002G302900

pentose phosphate pathway (oxidative branch) I
1. 6-Phospho-D-gluconate:NADP+ 2-oxidoreductase (decarboxylating), EC 1.1.1.44
   NADP+ + D-gluconate 6-phosphate => NADPH + CO2 + D-ribulose 5-phosphate  (cytosol)
   Genes: G_PHVUL.008G023700 or G_PHVUL.004G046100 or G_PHVUL.002G295300 or G_PHVUL.002G295104
2. D-Glucose-6-phosphate:NADP+ 1-oxoreductase, EC 1.1.1.49
   D-glucopyranose 6-phosphate + NADP+ => H+ + NADPH + 6-phospho D-glucono-1,5-lactone  (cytosol)
   Genes: G_PHVUL.010G143200 or G_PHVUL.008G016900 or G_PHVUL.008G148700 or G_PHVUL.004G057000 or G_PHVUL.001G223300

pyrimidine deoxyribonucleotide phosphorylation
1. ATP:CMP phosphotransferase, EC 2.7.4.13, 2.7.4.14, 2.7.4.25
   ATP + dCMP => ADP + dCDP  (cytosol)
   Genes: G_PHVUL.010G040800

4-amino-2-methyl-5-diphosphomethylpyrimidine biosynthesis
1. ATP:4-amino-2-methyl-5-phosphomethylpyrimidine phosphotransferase, EC 2.7.4.7
   ATP + 4-amino-2-methyl-5-(phosphooxymethyl)pyrimidine => ADP + 4-amino-2-methyl-5-(diphosphooxymethyl)pyrimidine  (cytosol)
   Genes: G_PHVUL.006G216300

jasmonoyl-amino acid conjugates biosynthesis I
1. RXN-10435, EC 6.3.-.-
   ATP + (-)-jasmonate + L-isoleucine => H+ + AMP + diphosphate + (-)-jasmonoyl-L-isoleucine  (cytosol)
   Genes: G_PHVUL.009G127200 or G_PHVUL.006G110900 or G_PHVUL.011G113000 or G_PHVUL.005G106500 or G_PHVUL.010G111400

esculetin modification
1. RXN-14182, EC 2.4.1.-
   UDP-alpha-D-glucose + esculetin <=> H+ + UDP + esculin  (cytosol)
   Genes: G_PHVUL.003G097400 or G_PHVUL.003G046900 or G_PHVUL.003G097200 or G_PHVUL.003G047000 or G_PHVUL.008G131100 or G_PHVUL.008G130100 or G_PHVUL.002G093300 or G_PHVUL.002G093400 or G_PHVUL.002G094950 or G_PHVUL.002G054100
2. cichoriin transglucosylase (6-O-glucosyltransferase activity), EC 2.4.1.-
   H2O + esculin <=> D-glucopyranose + esculetin  (cytosol)

trehalose biosynthesis I
1. UDPglucose:D-glucose-6-phosphate 1-alpha-D-glucosyltransferase, EC 2.4.1.15
   UDP-alpha-D-glucose + D-glucopyranose 6-phosphate <=> H+ + UDP + alpha,alpha-trehalose 6-phosphate  (cytosol)
   Genes: G_PHVUL.003G016300 or G_PHVUL.003G150400 or G_PHVUL.003G053000 or G_PHVUL.003G198800 or G_PHVUL.009G180300 or G_PHVUL.005G076500 or G_PHVUL.011G170300 or G_PHVUL.011G127700 or G_PHVUL.007G031800 or G_PHVUL.002G072400 or G_PHVUL.002G243600 or G_PHVUL.002G102300

D-arabinose degradation I
1. glycolaldehyde:NAD+ oxidoreductase, EC 1.2.1.21
   H2O + NAD+ + glycolaldehyde <=> 2 H+ + NADH + glycolate  (cytosol)
   Genes: G_PHVUL.L009143 or G_PHVUL.002G275200 or G_PHVUL.001G072600 or G_PHVUL.004G018000 or G_PHVUL.011G059400 or G_PHVUL.009G226700 or G_PHVUL.009G126400 or G_PHVUL.003G258500 or G_PHVUL.003G113500 or G_PHVUL.003G199100 or G_PHVUL.003G052500 or G_PHVUL.002G314000 or G_PHVUL.002G072100 or G_PHVUL.002G314100 or G_PHVUL.004G162300 or G_PHVUL.004G162200

formaldehyde oxidation IV (thiol-independent)
1. Formaldehyde:NAD+ oxidoreductase, EC 1.2.1.46
   H2O + NAD+ + formaldehyde <=> 2 H+ + NADH + formate  (cytosol)
   Genes: G_PHVUL.L009143 or G_PHVUL.002G275200 or G_PHVUL.001G072600 or G_PHVUL.004G018000 or G_PHVUL.011G059400 or G_PHVUL.009G226700 or G_PHVUL.009G126400 or G_PHVUL.003G258500 or G_PHVUL.003G113500 or G_PHVUL.003G199100 or G_PHVUL.003G052500 or G_PHVUL.002G314000 or G_PHVUL.002G072100 or G_PHVUL.002G314100 or G_PHVUL.004G162300 or G_PHVUL.004G162200

xylitol degradation
1. Xylitol:NAD+ 2-oxidoreductase (D-xylulose-forming), EC 1.1.1.9
   NAD+ + xylitol <=> H+ + NADH + D-xylulose  (cytosol)
   Genes: G_PHVUL.003G171900 or G_PHVUL.003G245900

thiazole biosynthesis II (aerobic bacteria)
1. glycine oxidase
   oxygen + glycine => H+ + hydrogen peroxide + 2-iminoacetate  (cytosol)
   Genes: G_PHVUL.L001686

superpathway of phospholipid biosynthesis I (bacteria)
1. PS decarboxylase, EC 4.1.1.65
   H+ + a phosphatidylserine => CO2 + a phosphatidylethanolamine  (cytosol)
   Genes: G_PHVUL.006G208800 or G_PHVUL.002G057200

5-hexynoate biosynthesis
1. RXN-16468, EC 6.2.1.47
   ATP + a soluble [acyl-carrier protein] + hexanoate <=> AMP + diphosphate + a hexanoyl-[acp]  (cytosol)
   Genes: G_PHVUL.011G056700 or G_PHVUL.009G058300

NAD phosphorylation and dephosphorylation
1. NADP phosphatase, EC 3.1.3.1, 3.1.3.2
   H2O + NADP+ => phosphate + NAD+  (cytosol)
2. ATP:NAD+ 2'-phosphotransferase, EC 2.7.1.23
   ATP + NAD+ => H+ + ADP + NADP+  (cytosol)
   Genes: G_PHVUL.009G129700 or G_PHVUL.005G076600 or G_PHVUL.011G022700 or G_PHVUL.001G070700

L-arginine degradation VI (arginase 2 pathway)
1. L-glutamate 5-semialdehyde dehydratase (spontaneous)
   H+ + H2O + (S)-1-pyrroline-5-carboxylate <=> L-glutamate-5-semialdehyde  (cytosol)
2. L-Ornithine:2-oxo-acid aminotransferase, EC 2.6.1.13
   2-oxoglutarate + L-ornithine <=> L-glutamate + L-glutamate-5-semialdehyde  (cytosol)
   Genes: G_PHVUL.002G180400

L-glutamate biosynthesis IV
1. L-glutamate:NAD+ oxidoreductase (transaminating), EC 1.4.1.14
   H+ + NADH + 2-oxoglutarate + L-glutamine => NAD+ + 2 L-glutamate  (cytosol)
   Genes: G_PHVUL.001G076400 or G_PHVUL.009G053900

Fatty Acid Degradation
1. 5.1.2.3-RXN
   (S)-3-hydroxybutanoyl-CoA <=> (3R)-3-hydroxybutanoyl-CoA  (cytosol)
   Genes: G_PHVUL.003G096400 or G_PHVUL.003G096500 or G_PHVUL.004G164800

aurachin A, B, C and D biosynthesis
1. RXN-17356
   aurachin C epoxide => 4-hydroxy-2-methyl-4-[(2E,6E)-3,7,11-trimethyldodeca-2,6,10-trien-1-yl]quinolin-3(4H)-one 1-oxide  (cytosol)
2. RXN-17334
   4-hydroxy-2-methyl-4-[(2E,6E)-3,7,11-trimethyldodeca-2,6,10-trien-1-yl]quinolin-3(4H)-one 1-oxide <=> 4-hydroxy-2-methyl-3-oxo-4-farnesyl-3,4-dihydroquinoline-1-oxide  (cytosol)
   Genes: G_PHVUL.007G016700 or G_PHVUL.001G053900 or G_PHVUL.002G000800

TCA cycle IV (2-oxoglutarate decarboxylase)
1. ICL, EC 4.1.3.1
   D-threo-isocitrate => glyoxylate + succinate  (cytosol)
   Genes: G_PHVUL.011G105500 or G_PHVUL.011G106801

L-methionine salvage from L-homocysteine
1. Homocysteine Methyltransferase, EC 2.1.1.10
   S-methyl-L-methionine + L-homocysteine => H+ + 2 L-methionine  (cytosol)
   Genes: G_PHVUL.003G036100 or G_PHVUL.007G060300 or G_PHVUL.001G153900

folate transformations II
1. S-Aminomethyldihydrolipoylprotein:(6S)-tetrahydrofolate
   H2O + a 5,10-methenyltetrahydrofolate => H+ + a (6S)-5-formyltetrahydrofolate  (cytosol)

oleate biosynthesis I (plants)
1. RXN-7903, EC 1.14.19.2
   2 H+ + oxygen + a stearoyl-[acp] + 2 a reduced ferredoxin [iron-sulfur] cluster => 2 H2O + 2 an oxidized ferredoxin [iron-sulfur] cluster + an oleoyl-[acp]  (cytosol)
   Genes: G_PHVUL.003G297200 or G_PHVUL.001G064100 or G_PHVUL.001G063500 or G_PHVUL.006G006500
2. acyl coa transferase (c18:1(c9)), EC 6.2.1.3
   ATP + CoA + oleate => AMP + diphosphate + oleoyl-CoA  (cytosol)
   Genes: G_PHVUL.002G297800 or G_PHVUL.002G164000 or G_PHVUL.006G005500 or G_PHVUL.006G057300 or G_PHVUL.006G005400 or G_PHVUL.007G212500 or G_PHVUL.007G054900 or G_PHVUL.008G163100 or G_PHVUL.008G115400 or G_PHVUL.011G049400 or G_PHVUL.011G020200 or G_PHVUL.009G124800 or G_PHVUL.003G010600 or G_PHVUL.003G036600 or G_PHVUL.010G148300

formaldehyde oxidation II (glutathione-dependent)
1. S-Formylglutathione hydrolase, EC 3.1.2.12
   H2O + S-formylglutathione => H+ + formate + glutathione  (cytosol)
   Genes: G_PHVUL.007G250500
2. S-(hydroxymethyl)glutathione synthase, EC 4.4.1.22
   glutathione + formaldehyde => S-(hydroxymethyl)glutathione  (cytosol)

pyruvate fermentation to butanol I
1. rxn02527, EC 1.1.1.-
   NAD+ + butan-1-ol <=> H+ + NADH + butan-1-al  (cytosol)
   Genes: G_PHVUL.006G222201 or G_PHVUL.001G167100 or G_PHVUL.001G067300 or G_PHVUL.001G064000 or G_PHVUL.007G154200 or G_PHVUL.004G136700 or G_PHVUL.008G207900 or G_PHVUL.008G207800 or G_PHVUL.008G207700 or G_PHVUL.008G104700 or G_PHVUL.L002337 or G_PHVUL.011G018000 or G_PHVUL.009G134700 or G_PHVUL.009G149500
2. rxn02528, EC 1.1.1.2
   NADP+ + butan-1-ol <=> H+ + NADPH + butan-1-al  (cytosol)
   Genes: G_PHVUL.010G016600 or G_PHVUL.010G016900 or G_PHVUL.010G017000 or G_PHVUL.010G017400 or G_PHVUL.010G016700 or G_PHVUL.010G017200 or G_PHVUL.010G017300 or G_PHVUL.010G016800 or G_PHVUL.010G017100 or G_PHVUL.003G033300 or G_PHVUL.003G091300 or G_PHVUL.011G007600 or G_PHVUL.007G180800 or G_PHVUL.001G109700 or G_PHVUL.006G092800 or G_PHVUL.006G095500

purine deoxyribonucleosides salvage
1. ATP:AMP phosphotransferase, EC 2.7.4.11, 2.7.4.13
   ATP + dAMP => ADP + dADP  (cytosol)

indole-3-acetate biosynthesis II
1. 3-Indoleacetaldoxime hydro-lyase, EC 4.99.1.6
   (E)-(indol-3-yl)acetaldehyde oxime => H2O + (indole-3-yl)acetonitrile  (cytosol)
   Genes: G_PHVUL.002G126000

gamma-glutamyl cycle
1. membrane alanyl aminopeptidase, EC 3.4.13.18
   H2O + L-cysteinylglycine => glycine + L-cysteine  (cytosol)

L-phenylalanine biosynthesis III (cytosolic, plants)
1. Aminotransferase, EC 2.6.1.57
   L-tyrosine + 3-phenyl-2-oxopropanoate <=> L-phenylalanine + 3-(4-hydroxyphenyl)pyruvate  (cytosol)
   Genes: G_PHVUL.011G157500

abscisic acid degradation by glucosylation
1. rxn07406, EC 2.4.1.263
   UDP-alpha-D-glucose + 2-cis-abscisate => UDP + beta-D-glucopyranosyl abscisate  (cytosol)
   Genes: G_PHVUL.003G047200 or G_PHVUL.003G239700 or G_PHVUL.007G039400 or G_PHVUL.007G039500 or G_PHVUL.007G039600
2. beta-D-glucopyranosyl abscisate glucohydrolase, EC 3.2.1.175
   H2O + beta-D-glucopyranosyl abscisate => H+ + D-glucopyranose + 2-cis-abscisate  (cytosol)

linoleate biosynthesis II (animals)
1. acyl-CoA,hydrogen donor:oxygen delta12-oxidoreductase, EC 1.14.19.6
   2 H+ + oxygen + 2 a ferrocytochrome b5 + oleoyl-CoA => 2 H2O + linoleoyl-CoA + 2 a ferricytochrome b5  (cytosol)
   Genes: G_PHVUL.007G259500 or G_PHVUL.001G142100

jasmonic acid biosynthesis
1. RXN-745
   (+)-7-epi-jasmonate <=> (-)-jasmonate  (cytosol)

chitin biosynthesis
1. alpha,alpha-trehalase, EC 3.2.1.28
   H2O + alpha,alpha-trehalose => alpha-D-glucopyranose + beta-D-glucopyranose  (cytosol)
   Genes: G_PHVUL.002G301500

superpathway of 4-aminobutanoate degradation
1. 4-Aminobutanoate:2-oxoglutarate aminotransferase, EC 2.6.1.19
   2-oxoglutarate + 4-aminobutanoate => L-glutamate + succinate semialdehyde  (cytosol)
   Genes: G_PHVUL.011G024300
2. Succinate-semialdehyde:NAD+ oxidoreductase, EC 1.2.1.24
   H2O + NAD+ + succinate semialdehyde => 2 H+ + NADH + succinate  (cytosol)
   Genes: G_PHVUL.L001681 or G_PHVUL.L001881 or G_PHVUL.005G048150

reductive acetyl coenzyme A pathway I (homoacetogenic bacteria)
1. Formate:tetrahydrofolate ligase (ADP-forming), EC 6.3.4.3
   ATP + a tetrahydrofolate + formate <=> ADP + phosphate + an N10-formyltetrahydrofolate  (cytosol)
   Genes: G_PHVUL.007G006400

pyrimidine deoxyribonucleotides dephosphorylation
1. dCTP nucleotidohydrolase, EC 3.6.1.12, 3.6.1.65, 3.6.1.9
   H2O + dCTP => H+ + diphosphate + dCMP  (cytosol)
   Genes: G_PHVUL.010G031100 or G_PHVUL.003G187100 or G_PHVUL.003G187033 or G_PHVUL.L001765 or G_PHVUL.008G137600 or G_PHVUL.002G303900 or G_PHVUL.007G236950 or G_PHVUL.004G176900 or G_PHVUL.011G014800 or G_PHVUL.003G210800

L-cysteine biosynthesis I
1. serine O-acetyltransferase, EC 2.3.1.30
   acetyl-CoA + L-serine => CoA + O-acetyl-L-serine  (cytosol)
   Genes: G_PHVUL.010G110600 or G_PHVUL.003G269000 or G_PHVUL.008G277800 or G_PHVUL.001G170600 or G_PHVUL.002G114700 or G_PHVUL.006G055200
2. O3-Acetyl-L-serine acetate-lyase (adding hydrogen sulfide), EC 2.5.1.47
   O-acetyl-L-serine + hydrogen sulfide => H+ + acetate + L-cysteine  (cytosol)
   Genes: G_PHVUL.003G060200 or G_PHVUL.008G061100 or G_PHVUL.008G278600 or G_PHVUL.007G185200 or G_PHVUL.007G057600 or G_PHVUL.007G185100 or G_PHVUL.001G107500 or G_PHVUL.006G099100 or G_PHVUL.002G045200

L-glutamate degradation IV
1. 4-aminobutanoate:pyruvate aminotransferase, EC 2.6.1.96
   pyruvate + 4-aminobutanoate => L-alanine + succinate semialdehyde  (cytosol)
   Genes: G_PHVUL.011G024300

NADH repair (prokaryotes)
1. (6S)-6beta-hydroxy-1,4,5,6-tetrahydronicotinamide-adenine-dinucleotide hydro-lyase (ADP-hydrolysing; NADH-forming), EC 4.2.1.136
   ADP + (S)-NADHX <=> H+ + phosphate + NADH + AMP  (cytosol)
   Genes: G_PHVUL.003G091700

pyrimidine deoxyribonucleotides biosynthesis from CTP
1. dCDP nucleotidohydrolase, EC 3.6.1.6
   H2O + dCDP <=> H+ + phosphate + dCMP  (cytosol)
   Genes: G_PHVUL.002G120700 or G_PHVUL.002G084900 or G_PHVUL.006G017211 or G_PHVUL.001G096900 or G_PHVUL.001G100100 or G_PHVUL.001G099900 or G_PHVUL.004G077550 or G_PHVUL.003G279000 or G_PHVUL.003G202500
2. dCMP aminohydrolase, EC 3.5.4.12
   H+ + H2O + dCMP <=> ammonium + dUMP  (cytosol)
   Genes: G_PHVUL.003G211300

purine nucleobases degradation I (anaerobic)
1. 10-Formyltetrahydrofolate amidohydrolase, EC 3.5.1.10
   H2O + an N10-formyltetrahydrofolate => H+ + a tetrahydrofolate + formate  (cytosol)
   Genes: G_PHVUL.003G221600 or G_PHVUL.002G057400

L-ornithine biosynthesis II
1. ATP:L-glutamate 5-phosphotransferase, EC 2.7.2.11
   ATP + L-glutamate => ADP + gamma-L-glutamyl 5-phosphate  (cytosol)
   Genes: G_PHVUL.010G015400 or G_PHVUL.008G230300 or G_PHVUL.008G115100 or G_PHVUL.001G236900
2. L-Glutamate-5-semialdehyde:NADP+ 5-oxidoreductase (phosphorylationg), EC 1.2.1.41
   H+ + NADPH + gamma-L-glutamyl 5-phosphate => phosphate + NADP+ + L-glutamate-5-semialdehyde  (cytosol)
   Genes: G_PHVUL.010G015400 or G_PHVUL.008G230300 or G_PHVUL.008G115100 or G_PHVUL.001G236900

glutathione biosynthesis
1. L-Glutamate:L-cysteine gamma-ligase (ADP-forming), EC 6.3.2.2
   ATP + L-glutamate + L-cysteine => H+ + ADP + phosphate + gamma-L-glutamyl-L-cysteine  (cytosol)
   Genes: G_PHVUL.002G157600 or G_PHVUL.002G289200
2. gamma-L-Glutamyl-L-cysteine:glycine ligase (ADP-forming), EC 6.3.2.3
   ATP + glycine + gamma-L-glutamyl-L-cysteine => H+ + ADP + phosphate + glutathione  (cytosol)
   Genes: G_PHVUL.006G094500 or G_PHVUL.006G094600 or G_PHVUL.006G094700

thiamine diphosphate biosynthesis III (Staphylococcus)
1. thiamin phosphatase, extracellular, EC 3.1.3.100
   H2O + thiamine phosphate => phosphate + thiamine  (cytosol)

ajugose biosynthesis II (galactinol-independent)
1. RXN-8287, EC 2.4.1.-
   2 raffinose => sucrose + stachyose  (cytosol)
   Genes: G_PHVUL.001G255500

L-isoleucine degradation I
1. 2KETO-3METHYLVALERATE-RXN, EC 1.2.1.25
   CoA + NAD+ + (S)-3-methyl-2-oxopentanoate <=> NADH + CO2 + 2-methylbutanoyl-CoA  (cytosol)
2. Propanoyl-CoA:acetyl-CoA C-acyltransferase, EC 2.3.1.16
   CoA + 2-methylacetoacetyl-CoA <=> acetyl-CoA + propanoyl-CoA  (cytosol)

detoxification of reactive carbonyls in chloroplasts
1. RXN-12297, EC 1.1.1.-
   H+ + NADPH + (E)-2-pentenal => NADP+ + (E)-2-pentenol  (cytosol)
   Genes: G_PHVUL.010G016600 or G_PHVUL.010G016900 or G_PHVUL.010G017000 or G_PHVUL.010G017400 or G_PHVUL.010G016700 or G_PHVUL.010G017200 or G_PHVUL.010G017300 or G_PHVUL.010G016800 or G_PHVUL.010G017100 or G_PHVUL.003G033300 or G_PHVUL.003G091300 or G_PHVUL.011G007600 or G_PHVUL.007G180800 or G_PHVUL.001G109700 or G_PHVUL.006G092800 or G_PHVUL.006G095500

reactive oxygen species degradation
1. Glutathione:hydrogen-peroxide oxidoreductase, EC 1.11.1.9
   2 glutathione + hydrogen peroxide => 2 H2O + glutathione disulfide  (cytosol)
   Genes: G_PHVUL.007G169601 or G_PHVUL.001G149000 or G_PHVUL.006G020800 or G_PHVUL.002G157200

coniferin metabolism
1. Coniferin beta-D-glucosidase, EC 3.2.1.126
   H2O + coniferin => coniferyl alcohol + D-glucopyranose  (cytosol)

4-hydroxyindole-3-carbonyl nitrile biosynthesis
1. (indol-3-yl)acetaldehyde-oxime hydro-lyase, EC 4.99.1.6
   (E)-(indol-3-yl)acetaldehyde oxime <=> H2O + (indole-3-yl)acetonitrile  (cytosol)
   Genes: G_PHVUL.002G126000

superpathway of cytosolic glycolysis (plants), pyruvate dehydrogenase and TCA cycle
1. Beta-ketoglutaric-isocitric carboxylase, EC 1.1.1.286, 1.1.1.41
   NAD+ + D-threo-isocitrate => NADH + CO2 + 2-oxoglutarate  (cytosol)
   Genes: G_PHVUL.003G268900 or G_PHVUL.008G291500 or G_PHVUL.007G150400 or G_PHVUL.002G114600
2. 2OXOGLUTARATEDEH-RXN, EC 1.2.1.-
   CoA + NAD+ + 2-oxoglutarate => NADH + CO2 + succinyl-CoA  (cytosol)

L-tyrosine biosynthesis II
1. L-arogenate:2-oxoglutarate aminotransferase, EC 2.6.1.79
   2-oxoglutarate + L-arogenate <=> L-glutamate + prephenate  (cytosol)
2. L-arogenate:NAD+ oxidoreductase, EC 1.3.1.78
   NADP+ + L-arogenate => L-tyrosine + NADPH + CO2  (cytosol)
   Genes: G_PHVUL.003G178200 or G_PHVUL.001G247200

stachyose degradation
1. R03634, EC 3.2.1.22
   H2O + stachyose => alpha-D-galactopyranose + raffinose  (cytosol)
   Genes: G_PHVUL.008G282600 or G_PHVUL.001G135200 or G_PHVUL.006G135500
2. R06070, EC 3.2.1.-
   H2O + raffinose => sucrose + alpha-D-galactopyranose  (cytosol)

superpathway of acetate utilization and formation
1. Acetate:CoA ligase (AMP-forming), EC 6.2.1.1
   ATP + CoA + acetate => acetyl-CoA + AMP + diphosphate  (cytosol)
   Genes: G_PHVUL.003G111400 or G_PHVUL.009G191300 or G_PHVUL.001G097800 or G_PHVUL.006G122900 or G_PHVUL.002G235900 or G_PHVUL.002G237900

S-methyl-L-methionine cycle
1. S-Adenosyl-L-methionine:L-methionine S-methyltransferase, EC 2.1.1.12
   S-adenosyl-L-methionine + L-methionine => S-adenosyl-L-homocysteine + S-methyl-L-methionine  (cytosol)
   Genes: G_PHVUL.006G221800 or G_PHVUL.002G310900

Biotin metabolism
1. 2.8.1.6-RXN
   2 S-adenosyl-L-methionine + dethiobiotin + 2 a reduced [2Fe-2S] ferredoxin + a sulfurated => 2 L-methionine + biotin + 2 5'-deoxyadenosine + 2 an oxidized [2Fe-2S] ferredoxin + an unsulfurated  (cytosol)
   Genes: G_PHVUL.002G311600 or G_PHVUL.002G008200 or G_PHVUL.011G023300 or G_PHVUL.011G080850 or G_PHVUL.003G127900

Lysine biosynthesis
1. 2-AMINOADIPATE-AMINOTRANSFERASE-RXN, EC 2.6.1.39
   2-oxoglutarate + L-2-aminoadipate => L-glutamate + 2-oxoadipate  (cytosol)

lipoate salvage I
1. ATP:lipoate adenylyltransferase
   a [lipoyl-carrier protein]-L-lysine + (lipoyl)adenylate <=> 2 H+ + AMP + a [lipoyl-carrier protein]-N6-[(R)-lipoyl]-L-lysine  (cytosol)
   Genes: G_PHVUL.008G037200

geranyl acetate biosynthesis
1. RXN-9194, EC 3.1.1.-
   H2O + geranyl acetate => H+ + acetate + geraniol  (cytosol)
2. RXN-9192, EC 2.3.1.84
   acetyl-CoA + geraniol => CoA + geranyl acetate  (cytosol)
   Genes: G_PHVUL.010G014300 or G_PHVUL.010G014100 or G_PHVUL.004G082800

superpathway of fatty acid biosynthesis initiation (E. coli)
1. RXN0-5055, EC 2.1.3.15
   acetyl-CoA + a [carboxyl-carrier protein dimer]-N6-carboxybiotinyl-L-lysine => a [biotin carboxyl-carrier-protein dimer]-N6-biotinyl-L-lysine + malonyl-CoA  (cytosol)
2. malonyl-ACP:[acyl-carrier-protein] transferase, EC 2.3.1.39, 2.3.1.85, 2.3.1.86
   a soluble [acyl-carrier protein] + malonyl-CoA => CoA + a malonyl-[acp]  (cytosol)
   Genes: G_PHVUL.006G073300

guadinomine B biosynthesis
1. RXN-16909
   ATP + hydrogencarbonate => ADP + carboxyphosphate  (cytosol)
   Genes: G_PHVUL.009G147600 or G_PHVUL.005G137400
2. RXN-16910
   ammonium + carboxyphosphate => 2 H+ + phosphate + carbamate  (cytosol)
   Genes: G_PHVUL.009G147600 or G_PHVUL.005G137400

superpathway of D-myo-inositol (1,4,5)-trisphosphate metabolism
1. myo-Inositol 4-phosphate phosphahydrolase, EC 3.1.3.25
   H2O + 1D-myo-inositol 4-monophosphate => phosphate + myo-inositol  (cytosol)
2. D-myo-Inositol 1,3,4,5-tetrakisphosphate 5-phosphohydrolase, EC 3.1.3.56
   H2O + D-myo-inositol (1,3,4,5)-tetrakisphosphate => phosphate + D-myo-inositol (1,3,4)-trisphosphate  (cytosol)
   Genes: G_PHVUL.003G228700 or G_PHVUL.003G074300 or G_PHVUL.002G005300

Steroid hormone biosynthesis
1. 1.1.1.64-RXN
   NADP+ + testosterone <=> H+ + NADPH + androst-4-ene-3,17-dione  (cytosol)
   Genes: G_PHVUL.001G216100 or G_PHVUL.001G216200 or G_PHVUL.001G216000 or G_PHVUL.009G067700

L-methionine degradation I (to L-homocysteine)
1. S-Adenosyl-L-homocysteine hydrolase, EC 3.3.1.1
   S-adenosyl-L-homocysteine + H2O => adenosine + L-homocysteine  (cytosol)
   Genes: G_PHVUL.003G051200 or G_PHVUL.001G266500

purine nucleotides degradation II (aerobic)
1. Adenosine 5'-monophosphate phosphohydrolase, EC 3.1.3.5
   H2O + AMP => phosphate + adenosine  (cytosol)
   Genes: G_PHVUL.002G045800 or G_PHVUL.007G137100 or G_PHVUL.007G056000 or G_PHVUL.008G089100 or G_PHVUL.005G157500 or G_PHVUL.009G058000 or G_PHVUL.009G231200 or G_PHVUL.009G220400 or G_PHVUL.003G122300 or G_PHVUL.003G152500 or G_PHVUL.003G059600 or G_PHVUL.010G137700
2. Adenosine aminohydrolase, EC 3.5.4.4
   H+ + H2O + adenosine <=> ammonium + inosine  (cytosol)
   Genes: G_PHVUL.003G077000 or G_PHVUL.007G001000 or G_PHVUL.006G151100

methylglyoxal degradation VI
1. (R)-lactate:ferricytochrome-c 2-oxidoreductase, EC 1.1.2.4
   2 an oxidized c-type cytochrome + (R)-lactate <=> 2 H+ + 2 a reduced c-type cytochrome + pyruvate  (cytosol)
   Genes: G_PHVUL.001G199000

Nicotinate and nicotinamide metabolism
1. 2.7.7.1-RXN
   H+ + ATP + beta-nicotinamide D-ribonucleotide <=> NAD+ + diphosphate  (cytosol)
   Genes: G_PHVUL.008G279200